One subsystem of 1118054.3 (emmamglass/ProbioticsAndWomensHealth), a genome-scale metabolic model of Brevibacillus massiliensis: 9 reactions and 13 genes.
The model file names no subsystems; reactions are grouped by the subsystem or pathway that their identifiers have in BiGG, VMH, KEGG or MetaCyc, so a group may be only a fragment of its pathway.
Identifiers like blr:BRLA_c016870 are KEGG genes, often of other species, which seem to stand in for this genome's matching genes.

reaction | equation | compartment | EC | gene rule | PMID
1-Deoxy-D-Xylulose-5-Phosphate Synthase | Pyruvate + H+ + Glyceraldehyde3-phosphate → 1-deoxy-D-xylulose5-phosphate + CO2 | cytosol | 2.2.1.7 | blr:BRLA_c016870 | -
Hydroxyethylthiazole Kinase | 4-Methyl-5--2-hydroxyethyl-thiazole + ATP ⇌ ADP + H+ + 4-Methyl-5--2-phosphoethyl-thiazole | cytosol | 2.7.1.50 | far:ABE41_007605 | -
Tmp-Ppase | 4-Methyl-5--2-phosphoethyl-thiazole + 4-Amino-2-methyl-5-diphosphomethylpyrimidine + H+ ⇌ PPi + Thiamine phosphate | cytosol | 2.5.1.3 | nmk:CHR53_11455 | -
Rxnqt-4191.D | Thiamine phosphate + H2O → Phosphate + H+ + Thiamin | cytosol | 3.1.3.-, 3.1.3.100, 3.1.3.2 | llm:llmg_1854 or puf:UFO1_1405 or bfm:BP422_13980 or mvq:MYVA_1511 or psuu:Psuf_007680 | -
Thiamine Pyrophosphokinase | Thiamin + ATP ⇌ TPP + AMP + H+ | cytosol | 2.7.6.2 | blr:BRLA_c034070 or pdh:B9T62_14535 | -
Thiamin Diphosphate Phosphohydrolase | H2O + TPP ⇌ Phosphate + H+ + Thiamine phosphate | cytosol | 3.6.1.15 | bfm:BP422_13980 or mvq:MYVA_1511 or psuu:Psuf_007680 | -
ATP:thiamin-phosphate phosphotransferase | ATP + Thiamine phosphate → ADP + TPP | cytosol | 2.7.4.16 | bfm:BP422_28060 or pchi:PC41400_04875 | -
Hydroxymethylpyrimidine Kinase (Phosphorylating) | Toxopyrimidine + ATP ⇌ ADP + H+ + 4-Amino-5-phosphomethyl-2-methylpyrimidine | cytosol | 2.7.1.49 | aamy:GFC30_1809 | -
Hydroxymethylpyrimidine Phosphokinase | 4-Amino-5-phosphomethyl-2-methylpyrimidine + ATP ⇌ ADP + 4-Amino-2-methyl-5-diphosphomethylpyrimidine | cytosol | 2.7.4.7 | aamy:GFC30_1809 | -

Genes: blr:BRLA_c034070, pdh:B9T62_14535, llm:llmg_1854, puf:UFO1_1405, bfm:BP422_13980, mvq:MYVA_1511, psuu:Psuf_007680, blr:BRLA_c016870, nmk:CHR53_11455, far:ABE41_007605, bfm:BP422_28060, pchi:PC41400_04875, aamy:GFC30_1809

Subsystem: Thiamine metabolism